Taurine and hypotaurine metabolism in Cellulosimicrobium cellulans
Subsystem of 1710.44 (emmamglass/ProbioticsAndWomensHealth), a genome-scale metabolic model of Cellulosimicrobium cellulans. It holds 4 reactions and 4 genes.
The model file names no subsystems; reactions are grouped by the subsystem or pathway that their identifiers have in BiGG, VMH, KEGG or MetaCyc, so a group may be only a fragment of its pathway.
The model names genes by KEGG entries, such as cet:B8281_02605. These are probably homologs, not this organism's own genes.

reaction | equation | compartment | EC | gene rule | PMID
3-Sulfino-L-alanine carboxy-lyase | 3-Sulfinoalanine + H+ => Hypotaurine + CO2 | cytosol | 4.1.1.15, 4.1.1.29 | cet:B8281_02605 | -
3-Sulfo-L-Alanine Carboxy-Lyase (Taurine-Forming) | L-Cysteate + H+ => Taurine + CO2 | cytosol | 4.1.1.-, 4.1.1.15, 4.1.1.29 | cet:B8281_02605 | -
Acetyl-Coa:Phosphate Acetyltransferase | Phosphate + Acetyl-CoA <=> CoA + Acetylphosphate | cytosol | 2.3.1.8 | cet:B8281_17345 | -
Acetate Kinase (Ec:2.7.2.1) | ATP + Acetate <=> ADP + Acetylphosphate | cytosol | 2.7.2.1, 2.7.2.15 | cet:B8281_17350 or achr:C2U31_11105 | -

Genes: cet:B8281_02605, cet:B8281_17345, cet:B8281_17350, achr:C2U31_11105